model_merged_ori (HerbertYao/algal-pcFBA): Reactions with no subsystem (part 5 of 31)
Organism: Chlamydomonas reinhardtii
10541 reactions and 434 genes.

- protein_Cre17.g705700 → cplx_x(41). cplxForm_x(41), no gene assigned.
- 0.950637 cplx_x(41) → enzyme_AGK. enzymeForm_AGK_cplx_x(41), no gene assigned.
- 0.950637 cplx_x(41) → enzyme_AGK_rev. enzymeForm_AGK_rev_cplx_x(41), no gene assigned.
- protein_Cre02.g105500 → cplx_x(42). cplxForm_x(42), no gene assigned.
- 1.33953 cplx_x(42) → enzyme_AODAA. enzymeForm_AODAA_cplx_x(42), no gene assigned.
- 1.33953 cplx_x(42) → enzyme_AODAA_rev. enzymeForm_AODAA_rev_cplx_x(42), no gene assigned.
- protein_Cre08.g360350 → cplx_x(43). cplxForm_x(43), no gene assigned.
- 1.39848 cplx_x(43) → enzyme_ARGDI. enzymeForm_ARGDI_cplx_x(43), no gene assigned.
- 1.39848 cplx_x(43) → enzyme_ARGDI_rev. enzymeForm_ARGDI_rev_cplx_x(43), no gene assigned.
- protein_Cre03.g143887 → cplx_x(44). cplxForm_x(44), no gene assigned.
- 1.071 cplx_x(44) → enzyme_ARGT. enzymeForm_ARGT_cplx_x(44), no gene assigned.
- 1.071 cplx_x(44) → enzyme_ARGT_rev. enzymeForm_ARGT_rev_cplx_x(44), no gene assigned.
- protein_Cre03.g146527 → cplx_x(45). cplxForm_x(45), no gene assigned.
- 1.02952 cplx_x(45) → enzyme_G5DH. enzymeForm_G5DH_cplx_x(45), no gene assigned.
- 1.02952 cplx_x(45) → enzyme_G5DH_rev. enzymeForm_G5DH_rev_cplx_x(45), no gene assigned.
- 1.02952 cplx_x(45) → enzyme_G5DHm. enzymeForm_G5DHm_cplx_x(45), no gene assigned.
- 1.02952 cplx_x(45) → enzyme_G5DHm_rev. enzymeForm_G5DHm_rev_cplx_x(45), no gene assigned.
- 1.02952 cplx_x(45) → enzyme_G5DHx. enzymeForm_G5DHx_cplx_x(45), no gene assigned.
- 1.02952 cplx_x(45) → enzyme_G5DHx_rev. enzymeForm_G5DHx_rev_cplx_x(45), no gene assigned.
- protein_Cre09.g400550 → cplx_x(46). cplxForm_x(46), no gene assigned.
- 0.70707 cplx_x(46) → enzyme_NOS. enzymeForm_NOS_cplx_x(46), no gene assigned.
- 0.70707 cplx_x(46) → enzyme_NOS_rev. enzymeForm_NOS_rev_cplx_x(46), no gene assigned.
- 0.70707 cplx_x(46) → enzyme_NOS1. enzymeForm_NOS1_cplx_x(46), no gene assigned.
- 0.70707 cplx_x(46) → enzyme_NOS1_rev. enzymeForm_NOS1_rev_cplx_x(46), no gene assigned.
- 0.70707 cplx_x(46) → enzyme_NOS2. enzymeForm_NOS2_cplx_x(46), no gene assigned.
- 0.70707 cplx_x(46) → enzyme_NOS2_rev. enzymeForm_NOS2_rev_cplx_x(46), no gene assigned.
- protein_Cre11.g474800 → cplx_x(47). cplxForm_x(47), no gene assigned.
- 1.34173 cplx_x(47) → enzyme_ORNTArm. enzymeForm_ORNTArm_cplx_x(47), no gene assigned.
- 1.34173 cplx_x(47) → enzyme_ORNTArm_rev. enzymeForm_ORNTArm_rev_cplx_x(47), no gene assigned.
- protein_Cre03.g154550 → cplx_x(48). cplxForm_x(48), no gene assigned.
- 1.67404 cplx_x(48) → enzyme_P5CR. enzymeForm_P5CR_cplx_x(48), no gene assigned.
- 1.67404 cplx_x(48) → enzyme_P5CR_rev. enzymeForm_P5CR_rev_cplx_x(48), no gene assigned.
- 1.67404 cplx_x(48) → enzyme_P5CRm. enzymeForm_P5CRm_cplx_x(48), no gene assigned.
- 1.67404 cplx_x(48) → enzyme_P5CRm_rev. enzymeForm_P5CRm_rev_cplx_x(48), no gene assigned.
- 1.67404 cplx_x(48) → enzyme_THPOR. enzymeForm_THPOR_cplx_x(48), no gene assigned.
- 1.67404 cplx_x(48) → enzyme_THPOR_rev. enzymeForm_THPOR_rev_cplx_x(48), no gene assigned.
- protein_Cre09.g406200 → cplx_x(49). cplxForm_x(49), no gene assigned.
- 1.12153 cplx_x(49) → enzyme_PROTL. enzymeForm_PROTL_cplx_x(49), no gene assigned.
- 1.12153 cplx_x(49) → enzyme_PROTL_rev. enzymeForm_PROTL_rev_cplx_x(49), no gene assigned.
- protein_Cre10.g429100 → cplx_x(50). cplxForm_x(50), no gene assigned.
- 1.1206 cplx_x(50) → enzyme_PROTL. enzymeForm_PROTL_cplx_x(50), no gene assigned.
- 1.1206 cplx_x(50) → enzyme_PROTL_rev. enzymeForm_PROTL_rev_cplx_x(50), no gene assigned.
- protein_Cre01.g021251 → cplx_x(51). cplxForm_x(51), no gene assigned.
- 1.20554 cplx_x(51) → enzyme_ARGSL. enzymeForm_ARGSL_cplx_x(51), no gene assigned.
- 1.20554 cplx_x(51) → enzyme_ARGSL_rev. enzymeForm_ARGSL_rev_cplx_x(51), no gene assigned.
- protein_Cre12.g489700 → cplx_x(52). cplxForm_x(52), no gene assigned.
- 1.53412 cplx_x(52) → enzyme_OCT. enzymeForm_OCT_cplx_x(52), no gene assigned.
- 1.53412 cplx_x(52) → enzyme_OCT_rev. enzymeForm_OCT_rev_cplx_x(52), no gene assigned.
- 1.53412 cplx_x(52) → enzyme_OCTm. enzymeForm_OCTm_cplx_x(52), no gene assigned.
- 1.53412 cplx_x(52) → enzyme_OCTm_rev. enzymeForm_OCTm_rev_cplx_x(52), no gene assigned.
- protein_Cre09.g416050 → cplx_x(53). cplxForm_x(53), no gene assigned.
- 1.3266 cplx_x(53) → enzyme_ARGSS. enzymeForm_ARGSS_cplx_x(53), no gene assigned.
- 1.3266 cplx_x(53) → enzyme_ARGSS_rev. enzymeForm_ARGSS_rev_cplx_x(53), no gene assigned.
- protein_Cre17.g705850 → cplx_x(54). cplxForm_x(54), no gene assigned.
- 1.32534 cplx_x(54) → enzyme_GLU5K. enzymeForm_GLU5K_cplx_x(54), no gene assigned.
- 1.32534 cplx_x(54) → enzyme_GLU5K_rev. enzymeForm_GLU5K_rev_cplx_x(54), no gene assigned.
- protein_Cre01.g019250 → cplx_x(55). cplxForm_x(55), no gene assigned.
- 1.45911 cplx_x(55) → enzyme_GDPMANNE1. enzymeForm_GDPMANNE1_cplx_x(55), no gene assigned.
- 1.45911 cplx_x(55) → enzyme_GDPMANNE1_rev. enzymeForm_GDPMANNE1_rev_cplx_x(55), no gene assigned.
- 1.45911 cplx_x(55) → enzyme_GDPMANNE2. enzymeForm_GDPMANNE2_cplx_x(55), no gene assigned.
- 1.45911 cplx_x(55) → enzyme_GDPMANNE2_rev. enzymeForm_GDPMANNE2_rev_cplx_x(55), no gene assigned.
- 1.45911 cplx_x(55) → enzyme_GDPMANNE3. enzymeForm_GDPMANNE3_cplx_x(55), no gene assigned.
- 1.45911 cplx_x(55) → enzyme_GDPMANNE3_rev. enzymeForm_GDPMANNE3_rev_cplx_x(55), no gene assigned.
- protein_Cre17.g712100 → cplx_x(56). cplxForm_x(56), no gene assigned.
- 1.40307 cplx_x(56) → enzyme_ASCBOR4. enzymeForm_ASCBOR4_cplx_x(56), no gene assigned.
- 1.40307 cplx_x(56) → enzyme_ASCBOR4_rev. enzymeForm_ASCBOR4_rev_cplx_x(56), no gene assigned.
- protein_Cre07.g322884 → cplx_x(59). cplxForm_x(59), no gene assigned.
- 1.13922 cplx_x(59) → enzyme_UDPGLCURH. enzymeForm_UDPGLCURH_cplx_x(59), no gene assigned.
- 1.13922 cplx_x(59) → enzyme_UDPGLCURH_rev. enzymeForm_UDPGLCURH_rev_cplx_x(59), no gene assigned.
- protein_Cre13.g588150 → cplx_x(60). cplxForm_x(60), no gene assigned.
- 1.09209 cplx_x(60) → enzyme_GDPGALP. enzymeForm_GDPGALP_cplx_x(60), no gene assigned.
- 1.09209 cplx_x(60) → enzyme_GDPGALP_rev. enzymeForm_GDPGALP_rev_cplx_x(60), no gene assigned.
- protein_Cre06.g278202 → cplx_x(61). cplxForm_x(61), no gene assigned.
- 1.85274 cplx_x(61) → enzyme_GAL1PP. enzymeForm_GAL1PP_cplx_x(61), no gene assigned.
- 1.85274 cplx_x(61) → enzyme_GAL1PP_rev. enzymeForm_GAL1PP_rev_cplx_x(61), no gene assigned.
- 1.85274 cplx_x(61) → enzyme_MI1PP. enzymeForm_MI1PP_cplx_x(61), no gene assigned.
- 1.85274 cplx_x(61) → enzyme_MI1PP_rev. enzymeForm_MI1PP_rev_cplx_x(61), no gene assigned.
- 1.85274 cplx_x(61) → enzyme_MI3PP. enzymeForm_MI3PP_cplx_x(61), no gene assigned.
- 1.85274 cplx_x(61) → enzyme_MI3PP_rev. enzymeForm_MI3PP_rev_cplx_x(61), no gene assigned.
- 1.85274 cplx_x(61) → enzyme_MI4PP. enzymeForm_MI4PP_cplx_x(61), no gene assigned.
- 1.85274 cplx_x(61) → enzyme_MI4PP_rev. enzymeForm_MI4PP_rev_cplx_x(61), no gene assigned.
- 1.85274 cplx_x(61) → enzyme_NanoG0492_chl. enzymeForm_NanoG0492_chl_cplx_x(61), no gene assigned.
- H2O [chloroplast] + i4p [chloroplast] + 4.2735 enzyme_NanoG0492_chl → Phosphate [chloroplast] + myoinost [chloroplast] + 4.2735 enzyme_NanoG0492_chl_rev. NanoG0492_chl, encoded by Cre08.g376100 or Cre06.g278202.
- NAD+ [chloroplast] + myoinost [chloroplast] + 4.2735 enzyme_NanoG0296_chl ⇌ H+ [chloroplast] + NADH [chloroplast] + sind [chloroplast] + 4.2735 enzyme_NanoG0296_chl_rev. NanoG0296_chl, encoded by Cre01.g003200.
- 1.85274 cplx_x(61) → enzyme_NanoG0492_chl_rev. enzymeForm_NanoG0492_chl_rev_cplx_x(61), no gene assigned.
- 1.85274 cplx_x(61) → enzyme_NanoG0495_chl. enzymeForm_NanoG0495_chl_cplx_x(61), no gene assigned.
- H2O [chloroplast] + ins3mp [chloroplast] + 4.2735 enzyme_NanoG0495_chl → Phosphate [chloroplast] + myoinost [chloroplast] + 4.2735 enzyme_NanoG0495_chl_rev. NanoG0495_chl, encoded by Cre08.g376100 or Cre06.g278202.
- 1.85274 cplx_x(61) → enzyme_NanoG0495_chl_rev. enzymeForm_NanoG0495_chl_rev_cplx_x(61), no gene assigned.
- protein_Cre13.g567100 → cplx_x(62). cplxForm_x(62), no gene assigned.
- 1.03568 cplx_x(62) → enzyme_GALTLOR. enzymeForm_GALTLOR_cplx_x(62), no gene assigned.
- 1.03568 cplx_x(62) → enzyme_GALTLOR_rev. enzymeForm_GALTLOR_rev_cplx_x(62), no gene assigned.
- 1.03568 cplx_x(62) → enzyme_ASCBOR2. enzymeForm_ASCBOR2_cplx_x(62), no gene assigned.
- 1.03568 cplx_x(62) → enzyme_ASCBOR2_rev. enzymeForm_ASCBOR2_rev_cplx_x(62), no gene assigned.
- 1.03568 cplx_x(62) → enzyme_NanoG0335_chl. enzymeForm_NanoG0335_chl_cplx_x(62), no gene assigned.
- H+ [chloroplast] + NADPH [chloroplast] + udpnacgsa [chloroplast] + 4.2735 enzyme_NanoG0335_chl → NADP+ [chloroplast] + udpnacm [chloroplast] + 4.2735 enzyme_NanoG0335_chl_rev. NanoG0335_chl, encoded by Cre14.g611650 or Cre12.g545101 or Cre10.g434900 or Cre08.g370550 or Cre13.g567100.
- 1.03568 cplx_x(62) → enzyme_NanoG0335_chl_rev. enzymeForm_NanoG0335_chl_rev_cplx_x(62), no gene assigned.
- 1.03568 cplx_x(62) → enzyme_NanoG0341_chl. enzymeForm_NanoG0341_chl_cplx_x(62), no gene assigned.
- 1.03568 cplx_x(62) → enzyme_NanoG0341_chl_rev. enzymeForm_NanoG0341_chl_rev_cplx_x(62), no gene assigned.
- protein_Cre02.g087700 → cplx_x(63). cplxForm_x(63), no gene assigned.
- 1.6841 cplx_x(63) → enzyme_ASCBOR3. enzymeForm_ASCBOR3_cplx_x(63), no gene assigned.
- 1.6841 cplx_x(63) → enzyme_ASCBOR3_rev. enzymeForm_ASCBOR3_rev_cplx_x(63), no gene assigned.
- protein_Cre06.g285150 → cplx_x(64). cplxForm_x(64), no gene assigned.
- 1.70394 cplx_x(64) → enzyme_ASCBOR3. enzymeForm_ASCBOR3_cplx_x(64), no gene assigned.
- 1.70394 cplx_x(64) → enzyme_ASCBOR3_rev. enzymeForm_ASCBOR3_rev_cplx_x(64), no gene assigned.
- protein_Cre11.g467350 → cplx_x(66). cplxForm_x(66), no gene assigned.
- 0.981914 cplx_x(66) → enzyme_PPCOAOm. enzymeForm_PPCOAOm_cplx_x(66), no gene assigned.
- 0.981914 cplx_x(66) → enzyme_PPCOAOm_rev. enzymeForm_PPCOAOm_rev_cplx_x(66), no gene assigned.
- 0.981914 cplx_x(66) → enzyme_ACOA100OR. enzymeForm_ACOA100OR_cplx_x(66), no gene assigned.
- 0.981914 cplx_x(66) → enzyme_ACOA100OR_rev. enzymeForm_ACOA100OR_rev_cplx_x(66), no gene assigned.
- 0.981914 cplx_x(66) → enzyme_ACOA120OR. enzymeForm_ACOA120OR_cplx_x(66), no gene assigned.
- 0.981914 cplx_x(66) → enzyme_ACOA120OR_rev. enzymeForm_ACOA120OR_rev_cplx_x(66), no gene assigned.
- 0.981914 cplx_x(66) → enzyme_ACOA140OR. enzymeForm_ACOA140OR_cplx_x(66), no gene assigned.
- 0.981914 cplx_x(66) → enzyme_ACOA140OR_rev. enzymeForm_ACOA140OR_rev_cplx_x(66), no gene assigned.
- 0.981914 cplx_x(66) → enzyme_ACOA160OR. enzymeForm_ACOA160OR_cplx_x(66), no gene assigned.
- 0.981914 cplx_x(66) → enzyme_ACOA160OR_rev. enzymeForm_ACOA160OR_rev_cplx_x(66), no gene assigned.
- 0.981914 cplx_x(66) → enzyme_ACOA40OR. enzymeForm_ACOA40OR_cplx_x(66), no gene assigned.
- 0.981914 cplx_x(66) → enzyme_ACOA40OR_rev. enzymeForm_ACOA40OR_rev_cplx_x(66), no gene assigned.
- 0.981914 cplx_x(66) → enzyme_ACOA60OR. enzymeForm_ACOA60OR_cplx_x(66), no gene assigned.
- 0.981914 cplx_x(66) → enzyme_ACOA60OR_rev. enzymeForm_ACOA60OR_rev_cplx_x(66), no gene assigned.
- 0.981914 cplx_x(66) → enzyme_ACOA80OR. enzymeForm_ACOA80OR_cplx_x(66), no gene assigned.
- 0.981914 cplx_x(66) → enzyme_ACOA80OR_rev. enzymeForm_ACOA80OR_rev_cplx_x(66), no gene assigned.
- protein_Cre16.g675850 → cplx_x(67). cplxForm_x(67), no gene assigned.
- 0.771168 cplx_x(67) → enzyme_PPCOAOm. enzymeForm_PPCOAOm_cplx_x(67), no gene assigned.
- 0.771168 cplx_x(67) → enzyme_PPCOAOm_rev. enzymeForm_PPCOAOm_rev_cplx_x(67), no gene assigned.
- 0.771168 cplx_x(67) → enzyme_ACOA100OR. enzymeForm_ACOA100OR_cplx_x(67), no gene assigned.
- 0.771168 cplx_x(67) → enzyme_ACOA100OR_rev. enzymeForm_ACOA100OR_rev_cplx_x(67), no gene assigned.
- 0.771168 cplx_x(67) → enzyme_ACOA120OR. enzymeForm_ACOA120OR_cplx_x(67), no gene assigned.
- 0.771168 cplx_x(67) → enzyme_ACOA120OR_rev. enzymeForm_ACOA120OR_rev_cplx_x(67), no gene assigned.
- 0.771168 cplx_x(67) → enzyme_ACOA140OR. enzymeForm_ACOA140OR_cplx_x(67), no gene assigned.
- 0.771168 cplx_x(67) → enzyme_ACOA140OR_rev. enzymeForm_ACOA140OR_rev_cplx_x(67), no gene assigned.
- 0.771168 cplx_x(67) → enzyme_ACOA160OR. enzymeForm_ACOA160OR_cplx_x(67), no gene assigned.
- 0.771168 cplx_x(67) → enzyme_ACOA160OR_rev. enzymeForm_ACOA160OR_rev_cplx_x(67), no gene assigned.
- 0.771168 cplx_x(67) → enzyme_ACOA40OR. enzymeForm_ACOA40OR_cplx_x(67), no gene assigned.
- 0.771168 cplx_x(67) → enzyme_ACOA40OR_rev. enzymeForm_ACOA40OR_rev_cplx_x(67), no gene assigned.
- 0.771168 cplx_x(67) → enzyme_ACOA60OR. enzymeForm_ACOA60OR_cplx_x(67), no gene assigned.
- 0.771168 cplx_x(67) → enzyme_ACOA60OR_rev. enzymeForm_ACOA60OR_rev_cplx_x(67), no gene assigned.
- 0.771168 cplx_x(67) → enzyme_ACOA80OR. enzymeForm_ACOA80OR_cplx_x(67), no gene assigned.
- 0.771168 cplx_x(67) → enzyme_ACOA80OR_rev. enzymeForm_ACOA80OR_rev_cplx_x(67), no gene assigned.
- 0.771168 cplx_x(67) → enzyme_NanoG1326_chl. enzymeForm_NanoG1326_chl_cplx_x(67), no gene assigned.
- 0.771168 cplx_x(67) → enzyme_NanoG1326_chl_rev. enzymeForm_NanoG1326_chl_rev_cplx_x(67), no gene assigned.
- protein_Cre09.g413750 → cplx_x(68). cplxForm_x(68), no gene assigned.
- 1.30117 cplx_x(68) → enzyme_BAOAT. enzymeForm_BAOAT_cplx_x(68), no gene assigned.
- 1.30117 cplx_x(68) → enzyme_BAOAT_rev. enzymeForm_BAOAT_rev_cplx_x(68), no gene assigned.
- 1.30117 cplx_x(68) → enzyme_ABAT. enzymeForm_ABAT_cplx_x(68), no gene assigned.
- 1.30117 cplx_x(68) → enzyme_ABAT_rev. enzymeForm_ABAT_rev_cplx_x(68), no gene assigned.
- protein_Cre12.g496950 → cplx_x(70). cplxForm_x(70), no gene assigned.
- 0.429435 cplx_x(70) → enzyme_BADP. enzymeForm_BADP_cplx_x(70), no gene assigned.
- 0.429435 cplx_x(70) → enzyme_BADP_rev. enzymeForm_BADP_rev_cplx_x(70), no gene assigned.
- protein_Cre02.g090150 → cplx_x(73). cplxForm_x(73), no gene assigned.
- 2.29519 cplx_x(73) → enzyme_PBAL. enzymeForm_PBAL_cplx_x(73), no gene assigned.
- 2.29519 cplx_x(73) → enzyme_PBAL_rev. enzymeForm_PBAL_rev_cplx_x(73), no gene assigned.
- 2.29519 cplx_x(73) → enzyme_PBALm. enzymeForm_PBALm_cplx_x(73), no gene assigned.
- 2.29519 cplx_x(73) → enzyme_PBALm_rev. enzymeForm_PBALm_rev_cplx_x(73), no gene assigned.
- protein_Cre13.g582800 → cplx_x(74). cplxForm_x(74), no gene assigned.
- 1.04476 cplx_x(74) → enzyme_HAL. enzymeForm_HAL_cplx_x(74), no gene assigned.
- 1.04476 cplx_x(74) → enzyme_HAL_rev. enzymeForm_HAL_rev_cplx_x(74), no gene assigned.
- protein_Cre13.g578750 → cplx_x(75). cplxForm_x(75), no gene assigned.
- 1.37425 cplx_x(75) → enzyme_DHDH. enzymeForm_DHDH_cplx_x(75), no gene assigned.
- 1.37425 cplx_x(75) → enzyme_DHDH_rev. enzymeForm_DHDH_rev_cplx_x(75), no gene assigned.
- 1.37425 cplx_x(75) → enzyme_5FLURAOR. enzymeForm_5FLURAOR_cplx_x(75), no gene assigned.
- 1.37425 cplx_x(75) → enzyme_5FLURAOR_rev. enzymeForm_5FLURAOR_rev_cplx_x(75), no gene assigned.
- protein_Cre02.g097000 → cplx_x(76). cplxForm_x(76), no gene assigned.
- 1.178 cplx_x(76) → enzyme_DHPD. enzymeForm_DHPD_cplx_x(76), no gene assigned.
- 1.178 cplx_x(76) → enzyme_DHPD_rev. enzymeForm_DHPD_rev_cplx_x(76), no gene assigned.
- 1.178 cplx_x(76) → enzyme_56DH5FLURAAMH. enzymeForm_56DH5FLURAAMH_cplx_x(76), no gene assigned.
- 1.178 cplx_x(76) → enzyme_56DH5FLURAAMH_rev. enzymeForm_56DH5FLURAAMH_rev_cplx_x(76), no gene assigned.
- protein_Cre01.g022650 → cplx_x(77). cplxForm_x(77), no gene assigned.
- 1.45252 cplx_x(77) → enzyme_BUPN. enzymeForm_BUPN_cplx_x(77), no gene assigned.
- 1.45252 cplx_x(77) → enzyme_BUPN_rev. enzymeForm_BUPN_rev_cplx_x(77), no gene assigned.
- 1.45252 cplx_x(77) → enzyme_AFLBURPPAAMH. enzymeForm_AFLBURPPAAMH_cplx_x(77), no gene assigned.
- 1.45252 cplx_x(77) → enzyme_AFLBURPPAAMH_rev. enzymeForm_AFLBURPPAAMH_rev_cplx_x(77), no gene assigned.
- protein_Cre02.g103500 → cplx_x(78). cplxForm_x(78), no gene assigned.
- 1.79404 cplx_x(78) → enzyme_44MZYMMO. enzymeForm_44MZYMMO_cplx_x(78), no gene assigned.
- 1.79404 cplx_x(78) → enzyme_44MZYMMO_rev. enzymeForm_44MZYMMO_rev_cplx_x(78), no gene assigned.
- 1.79404 cplx_x(78) → enzyme_PSPHS. enzymeForm_PSPHS_cplx_x(78), no gene assigned.
- 1.79404 cplx_x(78) → enzyme_PSPHS_rev. enzymeForm_PSPHS_rev_cplx_x(78), no gene assigned.
- 1.79404 cplx_x(78) → enzyme_DHCEROR. enzymeForm_DHCEROR_cplx_x(78), no gene assigned.
- 1.79404 cplx_x(78) → enzyme_DHCEROR_rev. enzymeForm_DHCEROR_rev_cplx_x(78), no gene assigned.
- protein_Cre02.g076800 → cplx_x(79). cplxForm_x(79), no gene assigned.
- 1.35109 cplx_x(79) → enzyme_44MZYMOR. enzymeForm_44MZYMOR_cplx_x(79), no gene assigned.
- 1.35109 cplx_x(79) → enzyme_44MZYMOR_rev. enzymeForm_44MZYMOR_rev_cplx_x(79), no gene assigned.
- 1.35109 cplx_x(79) → enzyme_MERGTROLR. enzymeForm_MERGTROLR_cplx_x(79), no gene assigned.
- 1.35109 cplx_x(79) → enzyme_MERGTROLR_rev. enzymeForm_MERGTROLR_rev_cplx_x(79), no gene assigned.
- protein_Cre16.g659200 → cplx_x(80). cplxForm_x(80), no gene assigned.
- 1.01964 cplx_x(80) → enzyme_CADMO. enzymeForm_CADMO_cplx_x(80), no gene assigned.
- 1.01964 cplx_x(80) → enzyme_CADMO_rev. enzymeForm_CADMO_rev_cplx_x(80), no gene assigned.
- protein_Cre01.g006100 → cplx_x(81). cplxForm_x(81), no gene assigned.
- 3.43885 cplx_x(81) → enzyme_CADS. enzymeForm_CADS_cplx_x(81), no gene assigned.
- 3.43885 cplx_x(81) → enzyme_CADS_rev. enzymeForm_CADS_rev_cplx_x(81), no gene assigned.
- protein_Cre12.g487900 → cplx_x(83). cplxForm_x(83), no gene assigned.
- 4.15456 cplx_x(83) → enzyme_CADS. enzymeForm_CADS_cplx_x(83), no gene assigned.
- 4.15456 cplx_x(83) → enzyme_CADS_rev. enzymeForm_CADS_rev_cplx_x(83), no gene assigned.
- protein_Cre06.g291650 → cplx_x(82). cplxForm_x(82), no gene assigned.
- 3.77122 cplx_x(82) → enzyme_CADS. enzymeForm_CADS_cplx_x(82), no gene assigned.
- 3.77122 cplx_x(82) → enzyme_CADS_rev. enzymeForm_CADS_rev_cplx_x(82), no gene assigned.
- protein_Cre01.g011100 → cplx_x(84). cplxForm_x(84), no gene assigned.
- 0.871012 cplx_x(84) → enzyme_CAS. enzymeForm_CAS_cplx_x(84), no gene assigned.
- 0.871012 cplx_x(84) → enzyme_CAS_rev. enzymeForm_CAS_rev_cplx_x(84), no gene assigned.
- 0.871012 cplx_x(84) → enzyme_NanoG0800_chl. enzymeForm_NanoG0800_chl_cplx_x(84), no gene assigned.
- 0.871012 cplx_x(84) → enzyme_NanoG0800_chl_rev. enzymeForm_NanoG0800_chl_rev_cplx_x(84), no gene assigned.
- protein_Cre12.g503650 → cplx_x(86). cplxForm_x(86), no gene assigned.
- 1.76708 cplx_x(86) → enzyme_CYARTMT. enzymeForm_CYARTMT_cplx_x(86), no gene assigned.
- 1.76708 cplx_x(86) → enzyme_CYARTMT_rev. enzymeForm_CYARTMT_rev_cplx_x(86), no gene assigned.
- protein_Cre16.g657300 → cplx_x(87). cplxForm_x(87), no gene assigned.
- 1.83123 cplx_x(87) → enzyme_CYEUOLCYCI. enzymeForm_CYEUOLCYCI_cplx_x(87), no gene assigned.
- 1.83123 cplx_x(87) → enzyme_CYEUOLCYCI_rev. enzymeForm_CYEUOLCYCI_rev_cplx_x(87), no gene assigned.
- protein_Cre02.g092350 → cplx_x(91). cplxForm_x(91), no gene assigned.
- 1.19984 cplx_x(91) → enzyme_LNS14DM. enzymeForm_LNS14DM_cplx_x(91), no gene assigned.
- 1.19984 cplx_x(91) → enzyme_LNS14DM_rev. enzymeForm_LNS14DM_rev_cplx_x(91), no gene assigned.
- 1.19984 cplx_x(91) → enzyme_OBFOOLOR. enzymeForm_OBFOOLOR_cplx_x(91), no gene assigned.
- 1.19984 cplx_x(91) → enzyme_OBFOOLOR_rev. enzymeForm_OBFOOLOR_rev_cplx_x(91), no gene assigned.
- 1.19984 cplx_x(91) → enzyme_NanoG0814_chl. enzymeForm_NanoG0814_chl_cplx_x(91), no gene assigned.
- 1.19984 cplx_x(91) → enzyme_NanoG0814_chl_rev. enzymeForm_NanoG0814_chl_rev_cplx_x(91), no gene assigned.
- 1.19984 cplx_x(91) → enzyme_NanoG0818_chl. enzymeForm_NanoG0818_chl_cplx_x(91), no gene assigned.
- O2 [chloroplast] + cytp450r [chloroplast] + 15adman [chloroplast] + 4.2735 enzyme_NanoG0818_chl → H2O [chloroplast] + man [chloroplast] + cytp450o [chloroplast] + 4.2735 enzyme_NanoG0818_chl_rev. NanoG0818_chl, encoded by Cre02.g092350 or Cre02.g142266.
- NAD+ [chloroplast] + mantl [chloroplast] + 4.2735 enzyme_NanoG0364_chl ⇌ H+ [chloroplast] + NADH [chloroplast] + man [chloroplast] + 4.2735 enzyme_NanoG0364_chl_rev. NanoG0364_chl, encoded by Cre10.g461900 or Cre16.g692800 or Cre09.g394658 or Cre03.g207550.
- ATP C10H12N5O13P3 [chloroplast] + man [chloroplast] + 4.2735 enzyme_NanoG0368_chl → H+ [chloroplast] + ADP C10H12N5O10P2 [chloroplast] + D-Mannose 6-phosphate [chloroplast] + 4.2735 enzyme_NanoG0368_chl_rev. NanoG0368_chl, encoded by Cre01.g032700.
- H+ [chloroplast] + NADPH [chloroplast] + D-Mannose 6-phosphate [chloroplast] + 4.2735 enzyme_NanoG0369_chl → NADP+ [chloroplast] + mantl1p [chloroplast] + 4.2735 enzyme_NanoG0369_chl_rev. NanoG0369_chl, encoded by Cre09.g394658.
- 1.19984 cplx_x(91) → enzyme_NanoG0818_chl_rev. enzymeForm_NanoG0818_chl_rev_cplx_x(91), no gene assigned.
- 1.19984 cplx_x(91) → enzyme_NanoG1123_chl. enzymeForm_NanoG1123_chl_cplx_x(91), no gene assigned.
- H+ [chloroplast] + NADPH [chloroplast] + O2 [chloroplast] + 2425dhls [chloroplast] + 4.2735 enzyme_NanoG1123_chl → H2O [chloroplast] + NADP+ [chloroplast] + 44dm14ah5ac8e3bo [chloroplast] + 4.2735 enzyme_NanoG1123_chl_rev. NanoG1123_chl, encoded by Cre02.g092350.
- H+ [chloroplast] + NADPH [chloroplast] + O2 [chloroplast] + 44dm14ah5ac8e3bo [chloroplast] + 4.2735 enzyme_NanoG1124_chl → 2 H2O [chloroplast] + NADP+ [chloroplast] + 44dm14af5ac8e3bo [chloroplast] + 4.2735 enzyme_NanoG1124_chl_rev. NanoG1124_chl, encoded by Cre02.g092350.
- 1.19984 cplx_x(91) → enzyme_NanoG1123_chl_rev. enzymeForm_NanoG1123_chl_rev_cplx_x(91), no gene assigned.
- 1.19984 cplx_x(91) → enzyme_NanoG1124_chl. enzymeForm_NanoG1124_chl_cplx_x(91), no gene assigned.
- 1.19984 cplx_x(91) → enzyme_NanoG1124_chl_rev. enzymeForm_NanoG1124_chl_rev_cplx_x(91), no gene assigned.
- 1.19984 cplx_x(91) → enzyme_NanoG1161_chl. enzymeForm_NanoG1161_chl_cplx_x(91), no gene assigned.
- O2 [chloroplast] + cytp450r [chloroplast] + and4en [chloroplast] + 4.2735 enzyme_NanoG1161_chl → H2O [chloroplast] + cytp450o [chloroplast] + 19ha4e317d [chloroplast] + 4.2735 enzyme_NanoG1161_chl_rev. NanoG1161_chl, encoded by Cre02.g092350 or Cre02.g142266.
- O2 [chloroplast] + cytp450r [chloroplast] + 19ha4e317d [chloroplast] + 4.2735 enzyme_NanoG1163_chl → 2 H2O [chloroplast] + cytp450o [chloroplast] + 19oa4e317d [chloroplast] + 4.2735 enzyme_NanoG1163_chl_rev. NanoG1163_chl, encoded by Cre02.g092350 or Cre02.g142266.
- O2 [chloroplast] + cytp450r [chloroplast] + 19oa4e317d [chloroplast] + 4.2735 enzyme_NanoG1165_chl → H+ [chloroplast] + H2O [chloroplast] + for [chloroplast] + cytp450o [chloroplast] + estn [chloroplast] + 4.2735 enzyme_NanoG1165_chl_rev. NanoG1165_chl, encoded by Cre02.g092350 or Cre02.g142266.
- 1.19984 cplx_x(91) → enzyme_NanoG1161_chl_rev. enzymeForm_NanoG1161_chl_rev_cplx_x(91), no gene assigned.
- 1.19984 cplx_x(91) → enzyme_NanoG1163_chl. enzymeForm_NanoG1163_chl_cplx_x(91), no gene assigned.
- 1.19984 cplx_x(91) → enzyme_NanoG1163_chl_rev. enzymeForm_NanoG1163_chl_rev_cplx_x(91), no gene assigned.
- 1.19984 cplx_x(91) → enzyme_NanoG1165_chl. enzymeForm_NanoG1165_chl_cplx_x(91), no gene assigned.
- 1.19984 cplx_x(91) → enzyme_NanoG1165_chl_rev. enzymeForm_NanoG1165_chl_rev_cplx_x(91), no gene assigned.
- 1.19984 cplx_x(91) → enzyme_NanoG1167_chl. enzymeForm_NanoG1167_chl_cplx_x(91), no gene assigned.
- O2 [chloroplast] + cytp450r [chloroplast] + toon [chloroplast] + 4.2735 enzyme_NanoG1167_chl → H2O [chloroplast] + cytp450o [chloroplast] + 19ht [chloroplast] + 4.2735 enzyme_NanoG1167_chl_rev. NanoG1167_chl, encoded by Cre02.g092350 or Cre02.g142266.
- O2 [chloroplast] + cytp450r [chloroplast] + 19ht [chloroplast] + 4.2735 enzyme_NanoG1169_chl → 2 H2O [chloroplast] + cytp450o [chloroplast] + 19ot [chloroplast] + 4.2735 enzyme_NanoG1169_chl_rev. NanoG1169_chl, encoded by Cre02.g092350 or Cre02.g142266.
- O2 [chloroplast] + cytp450r [chloroplast] + 19ot [chloroplast] + 4.2735 enzyme_NanoG1171_chl → H+ [chloroplast] + H2O [chloroplast] + for [chloroplast] + cytp450o [chloroplast] + ed [chloroplast] + 4.2735 enzyme_NanoG1171_chl_rev. NanoG1171_chl, encoded by Cre02.g092350 or Cre02.g142266.
- 1.19984 cplx_x(91) → enzyme_NanoG1167_chl_rev. enzymeForm_NanoG1167_chl_rev_cplx_x(91), no gene assigned.
- 1.19984 cplx_x(91) → enzyme_NanoG1169_chl. enzymeForm_NanoG1169_chl_cplx_x(91), no gene assigned.
- 1.19984 cplx_x(91) → enzyme_NanoG1169_chl_rev. enzymeForm_NanoG1169_chl_rev_cplx_x(91), no gene assigned.
- 1.19984 cplx_x(91) → enzyme_NanoG1171_chl. enzymeForm_NanoG1171_chl_cplx_x(91), no gene assigned.
- 1.19984 cplx_x(91) → enzyme_NanoG1171_chl_rev. enzymeForm_NanoG1171_chl_rev_cplx_x(91), no gene assigned.
- 1.19984 cplx_x(91) → enzyme_NanoG1405_chl. enzymeForm_NanoG1405_chl_cplx_x(91), no gene assigned.
- 1.19984 cplx_x(91) → enzyme_NanoG1405_chl_rev. enzymeForm_NanoG1405_chl_rev_cplx_x(91), no gene assigned.
- protein_Cre17.g734644 → cplx_x(94). cplxForm_x(94), no gene assigned.
- 1.20274 cplx_x(94) → enzyme_SMO. enzymeForm_SMO_cplx_x(94), no gene assigned.
- 1.20274 cplx_x(94) → enzyme_SMO_rev. enzymeForm_SMO_rev_cplx_x(94), no gene assigned.
- protein_Cre12.g518650 → cplx_x(96). cplxForm_x(96), no gene assigned.
- 1.50231 cplx_x(96) → enzyme_4MZYMCODH. enzymeForm_4MZYMCODH_cplx_x(96), no gene assigned.
- 1.50231 cplx_x(96) → enzyme_4MZYMCODH_rev. enzymeForm_4MZYMCODH_rev_cplx_x(96), no gene assigned.
- protein_Cre10.g442200 → cplx_x(95). cplxForm_x(95), no gene assigned.
- 1.31297 cplx_x(95) → enzyme_4MZYMCODH. enzymeForm_4MZYMCODH_cplx_x(95), no gene assigned.
- 1.31297 cplx_x(95) → enzyme_4MZYMCODH_rev. enzymeForm_4MZYMCODH_rev_cplx_x(95), no gene assigned.
- protein_Cre12.g557900 → cplx_x(97). cplxForm_x(97), no gene assigned.
- 2.20981 cplx_x(97) → enzyme_CHLSTD78I. enzymeForm_CHLSTD78I_cplx_x(97), no gene assigned.
- 2.20981 cplx_x(97) → enzyme_CHLSTD78I_rev. enzymeForm_CHLSTD78I_rev_cplx_x(97), no gene assigned.
- 2.20981 cplx_x(97) → enzyme_CHLSTI. enzymeForm_CHLSTI_cplx_x(97), no gene assigned.
- 2.20981 cplx_x(97) → enzyme_CHLSTI_rev. enzymeForm_CHLSTI_rev_cplx_x(97), no gene assigned.
- protein_Cre12.g557950 → cplx_x(98). cplxForm_x(98), no gene assigned.
- 1.73554 cplx_x(98) → enzyme_CHLSTD78I. enzymeForm_CHLSTD78I_cplx_x(98), no gene assigned.
- 1.73554 cplx_x(98) → enzyme_CHLSTD78I_rev. enzymeForm_CHLSTD78I_rev_cplx_x(98), no gene assigned.
- 1.73554 cplx_x(98) → enzyme_CHLSTI. enzymeForm_CHLSTI_cplx_x(98), no gene assigned.
- 1.73554 cplx_x(98) → enzyme_CHLSTI_rev. enzymeForm_CHLSTI_rev_cplx_x(98), no gene assigned.
- protein_Cre03.g207700 → cplx_x(101). cplxForm_x(101), no gene assigned.
- 1.53114 cplx_x(101) → enzyme_FPPS. enzymeForm_FPPS_cplx_x(101), no gene assigned.
- 1.53114 cplx_x(101) → enzyme_FPPS_rev. enzymeForm_FPPS_rev_cplx_x(101), no gene assigned.
- 1.53114 cplx_x(101) → enzyme_NanoG1437_chl. enzymeForm_NanoG1437_chl_cplx_x(101), no gene assigned.
- 1.53114 cplx_x(101) → enzyme_NanoG1437_chl_rev. enzymeForm_NanoG1437_chl_rev_cplx_x(101), no gene assigned.
- protein_Cre12.g484200 → cplx_x(102). cplxForm_x(102), no gene assigned.
- 1.62599 cplx_x(102) → enzyme_GPPS. enzymeForm_GPPS_cplx_x(102), no gene assigned.
- 1.62599 cplx_x(102) → enzyme_GPPS_rev. enzymeForm_GPPS_rev_cplx_x(102), no gene assigned.
- 1.62599 cplx_x(102) → enzyme_NanoG1429_chl. enzymeForm_NanoG1429_chl_cplx_x(102), no gene assigned.
- 1.62599 cplx_x(102) → enzyme_NanoG1429_chl_rev. enzymeForm_NanoG1429_chl_rev_cplx_x(102), no gene assigned.
- 1.62599 cplx_x(102) → enzyme_NanoG1437_chl. enzymeForm_NanoG1437_chl_cplx_x(102), no gene assigned.
- 1.62599 cplx_x(102) → enzyme_NanoG1437_chl_rev. enzymeForm_NanoG1437_chl_rev_cplx_x(102), no gene assigned.
- 1.62599 cplx_x(102) → enzyme_NanoG1439_chl. enzymeForm_NanoG1439_chl_cplx_x(102), no gene assigned.
- 1.62599 cplx_x(102) → enzyme_NanoG1439_chl_rev. enzymeForm_NanoG1439_chl_rev_cplx_x(102), no gene assigned.
- protein_Cre12.g511700 → cplx_x(103). cplxForm_x(103), no gene assigned.
- 1.42397 cplx_x(103) → enzyme_GPPS. enzymeForm_GPPS_cplx_x(103), no gene assigned.
- 1.42397 cplx_x(103) → enzyme_GPPS_rev. enzymeForm_GPPS_rev_cplx_x(103), no gene assigned.
- 1.42397 cplx_x(103) → enzyme_NanoG1439_chl. enzymeForm_NanoG1439_chl_cplx_x(103), no gene assigned.
- 1.42397 cplx_x(103) → enzyme_NanoG1439_chl_rev. enzymeForm_NanoG1439_chl_rev_cplx_x(103), no gene assigned.
- protein_Cre08.g381800 → cplx_x(106). cplxForm_x(106), no gene assigned.
- 2.38828 cplx_x(106) → enzyme_IDI. enzymeForm_IDI_cplx_x(106), no gene assigned.
- 2.38828 cplx_x(106) → enzyme_IDI_rev. enzymeForm_IDI_rev_cplx_x(106), no gene assigned.
- protein_Cre11.g467544 → cplx_x(107). cplxForm_x(107), no gene assigned.
- 2.03332 cplx_x(107) → enzyme_IDI. enzymeForm_IDI_cplx_x(107), no gene assigned.
- 2.03332 cplx_x(107) → enzyme_IDI_rev. enzymeForm_IDI_rev_cplx_x(107), no gene assigned.
- 2.03332 cplx_x(107) → enzyme_NanoG1427_chl. enzymeForm_NanoG1427_chl_cplx_x(107), no gene assigned.
- 2.03332 cplx_x(107) → enzyme_NanoG1427_chl_rev. enzymeForm_NanoG1427_chl_rev_cplx_x(107), no gene assigned.
- protein_Cre16.g663950 → cplx_x(109). cplxForm_x(109), no gene assigned.
- 1.5548 cplx_x(109) → enzyme_LTHSTRLOR. enzymeForm_LTHSTRLOR_cplx_x(109), no gene assigned.
- 1.5548 cplx_x(109) → enzyme_LTHSTRLOR_rev. enzymeForm_LTHSTRLOR_rev_cplx_x(109), no gene assigned.
- protein_Cre03.g175250 → cplx_x(110). cplxForm_x(110), no gene assigned.
- 1.26855 cplx_x(110) → enzyme_PSPPS. enzymeForm_PSPPS_cplx_x(110), no gene assigned.
- 1.26855 cplx_x(110) → enzyme_PSPPS_rev. enzymeForm_PSPPS_rev_cplx_x(110), no gene assigned.
- 1.26855 cplx_x(110) → enzyme_SS. enzymeForm_SS_cplx_x(110), no gene assigned.
- 1.26855 cplx_x(110) → enzyme_SS_rev. enzymeForm_SS_rev_cplx_x(110), no gene assigned.
- protein_Cre03.g172000 → cplx_x(114). cplxForm_x(114), no gene assigned.
- 1.78018 cplx_x(114) → enzyme_3OACOAR. enzymeForm_3OACOAR_cplx_x(114), no gene assigned.
- 1.78018 cplx_x(114) → enzyme_3OACOAR_rev. enzymeForm_3OACOAR_rev_cplx_x(114), no gene assigned.
- 1.78018 cplx_x(114) → enzyme_OGMEACPR. enzymeForm_OGMEACPR_cplx_x(114), no gene assigned.
- 1.78018 cplx_x(114) → enzyme_OGMEACPR_rev. enzymeForm_OGMEACPR_rev_cplx_x(114), no gene assigned.
- 1.78018 cplx_x(114) → enzyme_OPMEACPR. enzymeForm_OPMEACPR_cplx_x(114), no gene assigned.
- 1.78018 cplx_x(114) → enzyme_OPMEACPR_rev. enzymeForm_OPMEACPR_rev_cplx_x(114), no gene assigned.
- 1.78018 cplx_x(114) → enzyme_NanoG0688_chl. enzymeForm_NanoG0688_chl_cplx_x(114), no gene assigned.
- 1.78018 cplx_x(114) → enzyme_NanoG0688_chl_rev. enzymeForm_NanoG0688_chl_rev_cplx_x(114), no gene assigned.
- 1.78018 cplx_x(114) → enzyme_NanoG0690_chl. enzymeForm_NanoG0690_chl_cplx_x(114), no gene assigned.
- 1.78018 cplx_x(114) → enzyme_NanoG0690_chl_rev. enzymeForm_NanoG0690_chl_rev_cplx_x(114), no gene assigned.
- 1.78018 cplx_x(114) → enzyme_NanoG0692_chl. enzymeForm_NanoG0692_chl_cplx_x(114), no gene assigned.
- 1.78018 cplx_x(114) → enzyme_NanoG0692_chl_rev. enzymeForm_NanoG0692_chl_rev_cplx_x(114), no gene assigned.
- 1.78018 cplx_x(114) → enzyme_NanoG0694_chl. enzymeForm_NanoG0694_chl_cplx_x(114), no gene assigned.
- 1.78018 cplx_x(114) → enzyme_NanoG0694_chl_rev. enzymeForm_NanoG0694_chl_rev_cplx_x(114), no gene assigned.
- 1.78018 cplx_x(114) → enzyme_NanoG0696_chl. enzymeForm_NanoG0696_chl_cplx_x(114), no gene assigned.
- 1.78018 cplx_x(114) → enzyme_NanoG0696_chl_rev. enzymeForm_NanoG0696_chl_rev_cplx_x(114), no gene assigned.
- 1.78018 cplx_x(114) → enzyme_NanoG0698_chl. enzymeForm_NanoG0698_chl_cplx_x(114), no gene assigned.
- 1.78018 cplx_x(114) → enzyme_NanoG0698_chl_rev. enzymeForm_NanoG0698_chl_rev_cplx_x(114), no gene assigned.
- 1.78018 cplx_x(114) → enzyme_NanoG0699_chl. enzymeForm_NanoG0699_chl_cplx_x(114), no gene assigned.
- 1.78018 cplx_x(114) → enzyme_NanoG0699_chl_rev. enzymeForm_NanoG0699_chl_rev_cplx_x(114), no gene assigned.
- 1.78018 cplx_x(114) → enzyme_NanoG0793_chl. enzymeForm_NanoG0793_chl_cplx_x(114), no gene assigned.
- 1.78018 cplx_x(114) → enzyme_NanoG0793_chl_rev. enzymeForm_NanoG0793_chl_rev_cplx_x(114), no gene assigned.
- protein_Cre03.g213313 → cplx_x(115). cplxForm_x(115), no gene assigned.
- 1.8039 cplx_x(115) → enzyme_3OACOAR. enzymeForm_3OACOAR_cplx_x(115), no gene assigned.
- 1.8039 cplx_x(115) → enzyme_3OACOAR_rev. enzymeForm_3OACOAR_rev_cplx_x(115), no gene assigned.
- 1.8039 cplx_x(115) → enzyme_OGMEACPR. enzymeForm_OGMEACPR_cplx_x(115), no gene assigned.
- 1.8039 cplx_x(115) → enzyme_OGMEACPR_rev. enzymeForm_OGMEACPR_rev_cplx_x(115), no gene assigned.
- 1.8039 cplx_x(115) → enzyme_OPMEACPR. enzymeForm_OPMEACPR_cplx_x(115), no gene assigned.
- 1.8039 cplx_x(115) → enzyme_OPMEACPR_rev. enzymeForm_OPMEACPR_rev_cplx_x(115), no gene assigned.
- protein_Cre01.g047600 → cplx_x(113). cplxForm_x(113), no gene assigned.
- 2.11293 cplx_x(113) → enzyme_3OACOAR. enzymeForm_3OACOAR_cplx_x(113), no gene assigned.
- 2.11293 cplx_x(113) → enzyme_3OACOAR_rev. enzymeForm_3OACOAR_rev_cplx_x(113), no gene assigned.
- 2.11293 cplx_x(113) → enzyme_OGMEACPR. enzymeForm_OGMEACPR_cplx_x(113), no gene assigned.
- 2.11293 cplx_x(113) → enzyme_OGMEACPR_rev. enzymeForm_OGMEACPR_rev_cplx_x(113), no gene assigned.
- 2.11293 cplx_x(113) → enzyme_OPMEACPR. enzymeForm_OPMEACPR_cplx_x(113), no gene assigned.
- 2.11293 cplx_x(113) → enzyme_OPMEACPR_rev. enzymeForm_OPMEACPR_rev_cplx_x(113), no gene assigned.
- protein_Cre17.g722150 → cplx_x(120). cplxForm_x(120), no gene assigned.
- 1.14028 cplx_x(120) → enzyme_3OACOAS. enzymeForm_3OACOAS_cplx_x(120), no gene assigned.
- 1.14028 cplx_x(120) → enzyme_3OACOAS_rev. enzymeForm_3OACOAS_rev_cplx_x(120), no gene assigned.
- 1.14028 cplx_x(120) → enzyme_OGMEACPS. enzymeForm_OGMEACPS_cplx_x(120), no gene assigned.
- 1.14028 cplx_x(120) → enzyme_OGMEACPS_rev. enzymeForm_OGMEACPS_rev_cplx_x(120), no gene assigned.
- 1.14028 cplx_x(120) → enzyme_OPMEACPS. enzymeForm_OPMEACPS_cplx_x(120), no gene assigned.
- 1.14028 cplx_x(120) → enzyme_OPMEACPS_rev. enzymeForm_OPMEACPS_rev_cplx_x(120), no gene assigned.
- 1.14028 cplx_x(120) → enzyme_NanoG0714_chl. enzymeForm_NanoG0714_chl_cplx_x(120), no gene assigned.
- 1.14028 cplx_x(120) → enzyme_NanoG0714_chl_rev. enzymeForm_NanoG0714_chl_rev_cplx_x(120), no gene assigned.
- protein_Cre07.g318500 → cplx_x(117). cplxForm_x(117), no gene assigned.
- 0.994002 cplx_x(117) → enzyme_3OACOAS. enzymeForm_3OACOAS_cplx_x(117), no gene assigned.
- 0.994002 cplx_x(117) → enzyme_3OACOAS_rev. enzymeForm_3OACOAS_rev_cplx_x(117), no gene assigned.
- protein_Cre04.g228150 → cplx_x(116). cplxForm_x(116), no gene assigned.
- 0.973327 cplx_x(116) → enzyme_3OACOAS. enzymeForm_3OACOAS_cplx_x(116), no gene assigned.
- 0.973327 cplx_x(116) → enzyme_3OACOAS_rev. enzymeForm_3OACOAS_rev_cplx_x(116), no gene assigned.
- protein_Cre07.g320550 → cplx_x(119). cplxForm_x(119), no gene assigned.
- 1.19508 cplx_x(119) → enzyme_3OACOAS. enzymeForm_3OACOAS_cplx_x(119), no gene assigned.
- 1.19508 cplx_x(119) → enzyme_3OACOAS_rev. enzymeForm_3OACOAS_rev_cplx_x(119), no gene assigned.
- protein_Cre07.g319600 → cplx_x(118). cplxForm_x(118), no gene assigned.
- 0.919472 cplx_x(118) → enzyme_3OACOAS. enzymeForm_3OACOAS_cplx_x(118), no gene assigned.
- 0.919472 cplx_x(118) → enzyme_3OACOAS_rev. enzymeForm_3OACOAS_rev_cplx_x(118), no gene assigned.
- protein_Cre13.g574800 → cplx_x(121). cplxForm_x(121), no gene assigned.
- 2.67836 cplx_x(121) → enzyme_COA1819ZD9DS. enzymeForm_COA1819ZD9DS_cplx_x(121), no gene assigned.
- 2.67836 cplx_x(121) → enzyme_COA1819ZD9DS_rev. enzymeForm_COA1819ZD9DS_rev_cplx_x(121), no gene assigned.
- 2.67836 cplx_x(121) → enzyme_CY_focytb5 [cytosol]. enzymeForm_CY_focytb5_c_cplx_x(121), no gene assigned.
- 2.67836 cplx_x(121) → enzyme_CY_focytb5_c_rev. enzymeForm_CY_focytb5_c_rev_cplx_x(121), no gene assigned.
- protein_Cre13.g586550 → cplx_x(122). cplxForm_x(122), no gene assigned.
- 3.15362 cplx_x(122) → enzyme_COA1819ZD9DS. enzymeForm_COA1819ZD9DS_cplx_x(122), no gene assigned.
- 3.15362 cplx_x(122) → enzyme_COA1819ZD9DS_rev. enzymeForm_COA1819ZD9DS_rev_cplx_x(122), no gene assigned.
- 3.15362 cplx_x(122) → enzyme_CY_focytb5 [cytosol]. enzymeForm_CY_focytb5_c_cplx_x(122), no gene assigned.
- 3.15362 cplx_x(122) → enzyme_CY_focytb5_c_rev. enzymeForm_CY_focytb5_c_rev_cplx_x(122), no gene assigned.
- protein_Cre16.g659250 → cplx_x(123). cplxForm_x(123), no gene assigned.
- 3.71823 cplx_x(123) → enzyme_COA1819ZD9DS. enzymeForm_COA1819ZD9DS_cplx_x(123), no gene assigned.
- 3.71823 cplx_x(123) → enzyme_COA1819ZD9DS_rev. enzymeForm_COA1819ZD9DS_rev_cplx_x(123), no gene assigned.
- 3.71823 cplx_x(123) → enzyme_CY_focytb5 [cytosol]. enzymeForm_CY_focytb5_c_cplx_x(123), no gene assigned.
- 3.71823 cplx_x(123) → enzyme_CY_focytb5_c_rev. enzymeForm_CY_focytb5_c_rev_cplx_x(123), no gene assigned.
- protein_Cre16.g659300 → cplx_x(124). cplxForm_x(124), no gene assigned.
- 3.72875 cplx_x(124) → enzyme_COA1819ZD9DS. enzymeForm_COA1819ZD9DS_cplx_x(124), no gene assigned.
- 3.72875 cplx_x(124) → enzyme_COA1819ZD9DS_rev. enzymeForm_COA1819ZD9DS_rev_cplx_x(124), no gene assigned.
- 3.72875 cplx_x(124) → enzyme_CY_focytb5 [cytosol]. enzymeForm_CY_focytb5_c_cplx_x(124), no gene assigned.
- 3.72875 cplx_x(124) → enzyme_CY_focytb5_c_rev. enzymeForm_CY_focytb5_c_rev_cplx_x(124), no gene assigned.
- protein_Cre16.g659350 → cplx_x(125). cplxForm_x(125), no gene assigned.
- 3.22352 cplx_x(125) → enzyme_COA1819ZD9DS. enzymeForm_COA1819ZD9DS_cplx_x(125), no gene assigned.
- 3.22352 cplx_x(125) → enzyme_COA1819ZD9DS_rev. enzymeForm_COA1819ZD9DS_rev_cplx_x(125), no gene assigned.
- 3.22352 cplx_x(125) → enzyme_CY_focytb5 [cytosol]. enzymeForm_CY_focytb5_c_cplx_x(125), no gene assigned.
- 3.22352 cplx_x(125) → enzyme_CY_focytb5_c_rev. enzymeForm_CY_focytb5_c_rev_cplx_x(125), no gene assigned.
- protein_Cre03.g208050 → cplx_x(126). cplxForm_x(126), no gene assigned.
- 2.44214 cplx_x(126) → enzyme_ECOAH8. enzymeForm_ECOAH8_cplx_x(126), no gene assigned.
- 2.44214 cplx_x(126) → enzyme_ECOAH8_rev. enzymeForm_ECOAH8_rev_cplx_x(126), no gene assigned.
- 2.44214 cplx_x(126) → enzyme_OGMEACPD. enzymeForm_OGMEACPD_cplx_x(126), no gene assigned.